AGORA2 Escherichia coli BCE032 MS 12: Cholesterol metabolism
Organism: Escherichia coli BCE032 MS 12
4 reactions and 3 genes.

1. Dimethylallyltranstransferase (DMATT), EC 2.5.1.1
   Dimethylallyl diphosphate + Isopentenyl diphosphate => Geranyl diphosphate + Diphosphate  (cytosol)
   Genes: ECBCE032MS12_RS02265 and ECBCE032MS12_RS17600 and unknown genes

2. Geranyltranstransferase (GRTT), EC 2.5.1.10
   Geranyl diphosphate + Isopentenyl diphosphate => Farnesyl diphosphate + Diphosphate  (cytosol)
   Genes: (ECBCE032MS12_RS02265 and ECBCE032MS12_RS17600 and unknown genes or ECBCE032MS12_RS02265

3. Farnesyltranstransferase (FRTT), EC 2.5.1.29
   Farnesyl diphosphate + Isopentenyl diphosphate => 2-trans,6-trans,10-trans-geranylgeranyl diphosphate(3-) + Diphosphate  (cytosol)
   Genes: ECBCE032MS12_RS17600

4. Farnesyltranstransferase (Trans, Trans, Cis-Geranylgeranyl Diphosphate-Generating) (FT), EC 2.5.1.-
   Farnesyl diphosphate + Isopentenyl diphosphate => Diphosphate + trans,trans,cis-Geranylgeranyl diphosphate  (cytosol)
   Genes: ECBCE032MS12_RS00955

Genes: ECBCE032MS12_RS02265, ECBCE032MS12_RS17600, ECBCE032MS12_RS00955